Butanoate metabolism in an organism or community that the file does not name
Subsystem of cleanWorkspace (franciscozorrilla/Chalmers-iGEM2018), a genome-scale metabolic model of an organism or community that the file does not name. It holds 5 reactions.

reaction | equation | compartment | EC | gene rule | PMID
butanoyl-CoA:phosphate butanoyltransferase | Phosphate + Butanoyl-CoA <-> CoA + Butanoylphosphate | system | 2.3.1.19 | - | -
ATP:butanoate 1-phosphotransferase | ATP + Butanoic acid <-> ADP + Butanoylphosphate | system | 2.7.2.7 | - | -
2-Acetolactate pyruvate-lyase (carboxylating) | Thiamine diphosphate + 2-Acetolactate -> Pyruvate + 2-(alpha-Hydroxyethyl)thiamine diphosphate | system | 2.2.1.6 | - | -
rxn02527 | NADH + Butanal <-> NAD+ + 1-Butanol | system | 1.1.1.- | - | -
rxn02528 | NADPH + Butanal <-> NADP+ + 1-Butanol | system | 1.1.1.- | - | -